Reactions with no subsystem in Mesorhizobium ciceri biovar biserrulae WSM1271 (part 1 of 2)
Subsystem of KBase model GCF_000185905.1, a genome-scale metabolic model of Mesorhizobium ciceri biovar biserrulae WSM1271. It holds 216 reactions and 263 genes.

1. FACOAL160(ISO) (rxn05250_c0), EC 6.2.1.3
   ATP + CoA + fa6 → PPi + AMP + fa6coa  (cytosol)
   Genes: Mesci_4777 and Mesci_0122 and Mesci_6440 and Mesci_0716 and Mesci_5374 and Mesci_2534

2. isohexadecanoyl-1-acylglycerol-3-phosphate O-acyltransferase (rxn10219_c0), EC 2.3.1.51
   fa6coa + 1-isohexadecanoyl-sn-glycerol 3-phosphate → CoA + H+ + 1,2-diisohexadecanoyl-sn-glycerol 3-phosphate  (cytosol)
   Genes: Mesci_1544 and Mesci_0034 and Mesci_4609

3. isohexadecanoyl-phosphatidate cytidylyltransferase (rxn10225_c0), EC 2.7.7.41
   CTP + 1,2-diisohexadecanoyl-sn-glycerol 3-phosphate ⇌ PPi + H+ + CDP-1,2-diisohexadecanoylglycerol  (cytosol)
   Genes: Mesci_4610 and Mesci_3977

4. isohexadecanoyl-CDPdiacylglycerol-serine O-phosphatidyltransferase (rxn10231_c0), EC 2.7.8.8
   L-Serine + CDP-1,2-diisohexadecanoylglycerol → CMP + 2 H+ + Diisohexadecanoylphosphatidylserine  (cytosol)
   Genes: Mesci_4778

5. isohexadecanoyl-phosphatidylserine decarboxylase (rxn10237_c0), EC 4.1.1.65
   2 H+ + Diisohexadecanoylphosphatidylserine ⇌ CO2 + Diisohexadecanoylphosphatidylethanolamine  (cytosol)
   Genes: Mesci_4779

6. isohexadecanoyl-CDPdiacylglycerol:sn-glycerol-3-phosphate 3-phosphatidyltransferase (rxn10264_c0), EC 2.7.8.5
   Glycerol-3-phosphate + CDP-1,2-diisohexadecanoylglycerol ⇌ CMP + Diisohexadecanoylphosphatidylglycerophosphate  (cytosol)
   Genes: Mesci_4714 and Mesci_4605 and Mesci_4678

7. isohexadecanoyl-Phosphatidylglycerophosphate phosphohydrolase (rxn10270_c0), EC 3.1.3.27
   H2O + Diisohexadecanoylphosphatidylglycerophosphate → Phosphate + H+ + Diisohexadecanoylphosphatidylglycerol  (cytosol)
   Genes: Mesci_4393

8. isohexadecanoyl-cardiolipin synthase (rxn10342_c0)
   2 Diisohexadecanoylphosphatidylglycerol ⇌ Glycerol + Isohexadecanoylcardiolipin (B. subtilis)  (cytosol)
   Genes: Mesci_6173 and Mesci_1994

9. stearoyl-cardiolipin synthase (rxn10336_c0)
   2 Phosphatidylglycerol dioctadecanoyl ⇌ Glycerol + Stearoylcardiolipin (B. subtilis)  (cytosol)
   Genes: Mesci_6173 and Mesci_1994

10. isoheptadecanoyl-cardiolipin synthase (rxn10337_c0)
   2 Diisoheptadecanoylphosphatidylglycerol ⇌ Glycerol + Isoheptadecanoylcardiolipin (B. subtilis)  (cytosol)
   Genes: Mesci_6173 and Mesci_1994

11. anteisoheptadecanoyl-cardiolipin synthase (rxn10338_c0)
   2 Dianteisoheptadecanoylphosphatidylglycerol ⇌ Glycerol + Anteisoheptadecanoylcardiolipin (B. subtilis)  (cytosol)
   Genes: Mesci_6173 and Mesci_1994

12. myristoyl-cardiolipin synthase (rxn10335_c0)
   2 Phosphatidylglycerol ditetradecanoyl ⇌ Glycerol + Myristoylcardiolipin (B. subtilis)  (cytosol)
   Genes: Mesci_6173 and Mesci_1994

13. isopentadecanoyl-cardiolipin synthase (rxn10340_c0)
   2 Diisopentadecanoylphosphatidylglycerol ⇌ Glycerol + Isopentadecanoylcardiolipin (B. subtilis)  (cytosol)
   Genes: Mesci_6173 and Mesci_1994

14. palmitoyl-cardiolipin synthase (rxn10334_c0)
   2 Phosphatidylglycerol dihexadecanoyl ⇌ Glycerol + Palmitoylcardiolipin (B. subtilis)  (cytosol)
   Genes: Mesci_6173 and Mesci_1994

15. isotetradecanoyl-cardiolipin synthase (rxn10339_c0)
   2 Diisotetradecanoylphosphatidylglycerol ⇌ Glycerol + Isotetradecanoylcardiolipin (B. subtilis)  (cytosol)
   Genes: Mesci_6173 and Mesci_1994

16. anteisopentadecanoyl-cardiolipin synthase (rxn10341_c0)
   2 Dianteisopentadecanoylphosphatidylglycerol ⇌ Glycerol + Anteisopentadecanoylcardiolipin (B. subtilis)  (cytosol)
   Genes: Mesci_6173 and Mesci_1994

17. GramNegativeBiomass auto biomass (bio1_biomass)
   35.5403 H2O + 40.1102 ATP + 0.00309647 NAD + 0.00309647 NADP + 0.00309647 CoA + 0.00309647 FAD + 0.00309647 Pyridoxal phosphate + 0.00309647 S-Adenosyl-L-methionine + 0.219088 L-Glutamate + 0.00309647 Heme + 0.00309647 Mn2+ + 0.50987 Glycine + 0.00309647 Zn2+ + 0.427934 L-Alanine + 0.135407 GTP + 0.285438 L-Lysine + 0.200831 L-Aspartate + 0.00309647 GSH + 0.00309647 Sulfate + 0.246697 L-Arginine + 0.0841036 CTP + 0.219088 L-Glutamine + 0.179456 L-Serine + 0.00309647 TPP + 0.00309647 Cu2+ + 0.127801 L-Methionine + 0.0908319 UTP + 0.00309647 Ca2+ + 0.0472019 L-Tryptophan + 0.154519 L-Phenylalanine + 0.120677 L-Tyrosine + 0.0761465 L-Cysteine + 0.00309647 Tetrahydrofolate + 0.00309647 Cl- + 0.375389 L-Leucine + 0.0119819 dATP + 0.00309647 Putrescine + 0.0792636 L-Histidine + 0.184355 L-Proline + 0.200831 L-Asparagine + 0.00309647 Co2+ + 0.352233 L-Valine + 0.211073 L-Threonine + 0.00309647 Calomide + 0.00309647 10-Formyltetrahydrofolate + 0.00309647 K+ + 0.00309647 Riboflavin + 0.0200553 dGTP + 0.00309647 Mg + 0.00309647 Spermidine + 0.241799 L-Isoleucine + 0.00309647 5-Methyltetrahydrofolate + 0.0200553 dCTP + 0.0119819 TTP + 0.00309647 Siroheme + 0.0250106 Bactoprenyl diphosphate + 0.00309647 Fe2+ + 0.00309647 fe3 + 0.00309647 ACP + 0.00309647 2-Demethylmenaquinone 8 + 0.0250106 core oligosaccharide lipid A + 0.00309647 Menaquinone 8 + 0.010648 phosphatidylethanolamine dioctadecanoyl + 0.010648 Phosphatidylglycerol dioctadecanoyl + 0.00309647 Ubiquinone-8 + 0.0250106 Peptidoglycan polymer (n subunits) + 0.010648 Diisoheptadecanoylphosphatidylethanolamine + 0.010648 Dianteisoheptadecanoylphosphatidylethanolamine + 0.010648 Diisoheptadecanoylphosphatidylglycerol + 0.010648 Dianteisoheptadecanoylphosphatidylglycerol + 0.010648 Stearoylcardiolipin (B. subtilis) + 0.010648 Isoheptadecanoylcardiolipin (B. subtilis) + 0.010648 Anteisoheptadecanoylcardiolipin (B. subtilis) + Protein biosynthesis + DNA replication + RNA transcription → 40 ADP + 39.9969 Phosphate + 0.484592 PPi + 40 H+ + 0.00309647 Dimethylbenzimidazole + 0.00309647 Cobinamide + Biomass + 0.00309647 apo-ACP + 0.0250106 Peptidoglycan polymer (n-1 subunits)  (cytosol)

18. Teichoic acid (glucose substituted) export (rxn10195_c0), EC 3.6.3.40
   Prenol-45n teichoic acid-glucose substituted + Peptidoglycan polymer (n-1 subunits) ⇌ H+ + Undecaprenylphosphate + glycerol teichoic acid (n=45), linked, glucose substituted  (cytosol)
   Genes: Mesci_4963

19. Teichoic acid (unsubstituted) export (rxn10194_c0), EC 3.6.3.40
   Prenol-45n teichoic acid + Peptidoglycan polymer (n-1 subunits) ⇌ H+ + Undecaprenylphosphate + glycerol teichoic acid (n=45), linked, unsubstituted  (cytosol)
   Genes: Mesci_4963

20. Teichoic acid (D-alanine substituted) export (rxn10196_c0), EC 3.6.3.40
   Prenol-45n teichoic acid-alanine substituted + Peptidoglycan polymer (n-1 subunits) ⇌ H+ + Undecaprenylphosphate + glycerol teichoic acid (n=45), linked, D-ala substituted  (cytosol)
   Genes: Mesci_4963

21. Peptidoglycan subunit synthesis (rxn10199_c0)
   Undecaprenyl-diphospho-N-acetylmuramoyl--N-acetylglucosamine-L-ala-D-glu-meso-2-6-diaminopimeloyl-D-ala-D-ala + Peptidoglycan polymer (n-1 subunits) ⇌ Bactoprenyl diphosphate + Peptidoglycan polymer (n subunits)  (cytosol)
   Genes: Mesci_1709 and Mesci_4891 and Mesci_3566 and Mesci_3070

22. isohexadecanoyl-Diacylglycerol kinase (rxn10258_c0), EC 2.7.1.107
   ATP + 1,2-Diisohexadecanoyl-sn-glycerol ⇌ ADP + 1,2-diisohexadecanoyl-sn-glycerol 3-phosphate  (cytosol)
   Genes: Mesci_4124

23. isohexadecanoyl-glycerol-3-phosphate O-acyltransferase (rxn10210_c0), EC 2.3.1.15
   Glycerol-3-phosphate + fa6coa → CoA + 1-isohexadecanoyl-sn-glycerol 3-phosphate  (cytosol)
   Genes: Mesci_3703 and Mesci_4017 and Mesci_4462

24. 14-methyl-pentadecanoyl-ACP:[acyl-carrier-protein] transferase (rxn05456_c0), EC 2.3.1.0
   CoA + 2 H+ + 14-methyl-pentadecanoyl-ACP ⇌ fa6coa + ACP  (cytosol)
   Genes: Mesci_4752

25. [Acyl-carrier-protein] acetyltransferase (rxn05457_c0)
   CoA + Myristoyl-ACP ⇌ Myristoyl-CoA + ACP  (cytosol)
   Genes: Mesci_4752

26. myristoyl-glycerol-3-phosphate O-acyltransferase (rxn10203_c0), EC 2.3.1.15
   Glycerol-3-phosphate + Myristoyl-CoA → CoA + 1-tetradecanoyl-sn-glycerol 3-phosphate  (cytosol)
   Genes: Mesci_4462 and Mesci_4017 and Mesci_3703

27. myristoyl-1-acylglycerol-3-phosphate O-acyltransferase (rxn10212_c0), EC 2.3.1.51
   H+ + Myristoyl-CoA + 1-tetradecanoyl-sn-glycerol 3-phosphate → CoA + 1,2-ditetradecanoyl-sn-glycerol 3-phosphate  (cytosol)
   Genes: Mesci_4609 and Mesci_0034 and Mesci_1544

28. stearyl-ACP:[acyl-carrier-protein] transferase (rxn05459_c0), EC 2.3.1.3
   CoA + H+ + Octodecanoyl-ACP ⇌ strcoa + ACP  (cytosol)
   Genes: Mesci_4752

29. stearoyl-1-acylglycerol-3-phosphate O-acyltransferase (rxn10213_c0), EC 2.3.1.51
   H+ + strcoa + 1-octadecanoyl-sn-glycerol 3-phosphate → CoA + 1,2-dioctadecanoyl-sn-glycerol 3-phosphate  (cytosol)
   Genes: Mesci_4609 and Mesci_0034 and Mesci_1544

30. 13-methyl-tetra-decanoyl-ACP:[acyl-carrier-protein] transferase (rxn05453_c0), EC 2.3.1.0
   CoA + 2 H+ + 13-methyl-tetra-decanoyl-ACP ⇌ fa3coa + ACP  (cytosol)
   Genes: Mesci_4752

31. isopentadecanoyl-glycerol-3-phosphate O-acyltransferase (rxn10208_c0), EC 2.3.1.15
   Glycerol-3-phosphate + fa3coa → CoA + 1-isopentadecanoyl-sn-glycerol 3-phosphate  (cytosol)
   Genes: Mesci_3703 and Mesci_4017 and Mesci_4462

32. isopentadecanoyl-1-acylglycerol-3-phosphate O-acyltransferase (rxn10217_c0), EC 2.3.1.51
   fa3coa + 1-isopentadecanoyl-sn-glycerol 3-phosphate → CoA + H+ + 1,2-diisopentadecanoyl-sn-glycerol 3-phosphate  (cytosol)
   Genes: Mesci_4609 and Mesci_0034 and Mesci_1544

33. isopentadecanoyl-Diacylglycerol kinase (rxn10256_c0), EC 2.7.1.107
   ATP + 1,2-Diisopentadecanoyl-sn-glycerol ⇌ ADP + 1,2-diisopentadecanoyl-sn-glycerol 3-phosphate  (cytosol)
   Genes: Mesci_4124

34. isopentadecanoyl-phosphatidate cytidylyltransferase (rxn10223_c0), EC 2.7.7.41
   CTP + 1,2-diisopentadecanoyl-sn-glycerol 3-phosphate ⇌ PPi + H+ + CDP-1,2-diisopentadecanoylglycerol  (cytosol)
   Genes: Mesci_4610 and Mesci_3977

35. isopentadecanoyl-CDPdiacylglycerol:sn-glycerol-3-phosphate 3-phosphatidyltransferase (rxn10262_c0), EC 2.7.8.5
   Glycerol-3-phosphate + CDP-1,2-diisopentadecanoylglycerol ⇌ CMP + Diisopentadecanoylphosphatidylglycerophosphate  (cytosol)
   Genes: Mesci_4605 and Mesci_4714 and Mesci_4678

36. isopentadecanoyl-Phosphatidylglycerophosphate phosphohydrolase (rxn10268_c0), EC 3.1.3.27
   H2O + Diisopentadecanoylphosphatidylglycerophosphate → Phosphate + H+ + Diisopentadecanoylphosphatidylglycerol  (cytosol)
   Genes: Mesci_4393

37. isopentadecanoyl-CDPdiacylglycerol-serine O-phosphatidyltransferase (rxn10229_c0), EC 2.7.8.8
   L-Serine + CDP-1,2-diisopentadecanoylglycerol → CMP + 2 H+ + Diisopentadecanoylphosphatidylserine  (cytosol)
   Genes: Mesci_4778

38. isopentadecanoyl-phosphatidylserine decarboxylase (rxn10235_c0), EC 4.1.1.65
   2 H+ + Diisopentadecanoylphosphatidylserine ⇌ CO2 + Diisopentadecanoylphosphatidylethanolamine  (cytosol)
   Genes: Mesci_4779

39. 2-methylbutanoyl-CoA:[acyl-carrier-protein] transferase (rxn05358_c0), EC 2.3.1.0
   2-Methylbutyryl-CoA + ACP ⇌ CoA + H+ + 2-methylbutyryl-ACP  (cytosol)
   Genes: Mesci_4752

40. 4-methyl-3-oxo-hexanoyl-ACP:malonyl-[acyl-carrier-protein] C-acyltransferase (decarboxylating) (rxn05359_c0), EC 2.3.1.0
   Malonyl-acyl-carrierprotein- + 2-methylbutyryl-ACP → CO2 + ACP + 4-methyl-3-oxo-hexanoyl-ACP  (cytosol)
   Genes: Mesci_4749 and Mesci_0524 and Mesci_0565 and Mesci_4461 and Mesci_3419 and Mesci_5858

41. 2-methylpropionyl-CoA:[acyl-carrier-protein] transferase (rxn05408_c0), EC 2.3.1.0
   Isobutyryl-CoA + ACP ⇌ CoA + H+ + isobutyryl-ACP  (cytosol)
   Genes: Mesci_4752

42. 2-methylpropionyl-ACP:malonyl-[acyl-carrier-protein] C-acyltransferase (decarboxylating) (rxn05409_c0), EC 2.3.1.0
   Malonyl-acyl-carrierprotein- + isobutyryl-ACP → CO2 + ACP + 4-methyl-3-oxo-pentanoyl-ACP  (cytosol)
   Genes: Mesci_4749 and Mesci_0524 and Mesci_0565 and Mesci_4461 and Mesci_3419 and Mesci_5858

43. 14-methyl-hexa-decanoyl-ACP:[acyl-carrier-protein] transferase (rxn05452_c0), EC 2.3.1.0
   CoA + 2 H+ + 14-methyl-hexa-decanoyl-ACP ⇌ fa12coa + ACP  (cytosol)
   Genes: Mesci_4752

44. anteisoheptadecanoyl-1-acylglycerol-3-phosphate O-acyltransferase (rxn10215_c0), EC 2.3.1.51
   fa12coa + 1-anteisoheptadecanoyl-sn-glycerol 3-phosphate → CoA + H+ + 1,2-dianteisoheptadecanoyl-sn-glycerol 3-phosphate  (cytosol)
   Genes: Mesci_1544 and Mesci_0034 and Mesci_4609

45. anteisoheptadecanoyl-Diacylglycerol kinase (rxn10254_c0), EC 2.7.1.107
   ATP + 1,2-Dianteisoheptadecanoyl-sn-glycerol ⇌ ADP + 1,2-dianteisoheptadecanoyl-sn-glycerol 3-phosphate  (cytosol)
   Genes: Mesci_4124

46. anteisoheptadecanoyl-phosphatidate cytidylyltransferase (rxn10221_c0), EC 2.7.7.41
   CTP + 1,2-dianteisoheptadecanoyl-sn-glycerol 3-phosphate ⇌ PPi + H+ + CDP-1,2-dianteisoheptadecanoylglycerol  (cytosol)
   Genes: Mesci_4610 and Mesci_3977

47. anteisoheptadecanoyl-CDPdiacylglycerol-serine O-phosphatidyltransferase (rxn10227_c0), EC 2.7.8.8
   L-Serine + CDP-1,2-dianteisoheptadecanoylglycerol → CMP + 2 H+ + Dianteisoheptadecanoylphosphatidylserine  (cytosol)
   Genes: Mesci_4778

48. anteisoheptadecanoyl-phosphatidylserine decarboxylase (rxn10233_c0), EC 4.1.1.65
   2 H+ + Dianteisoheptadecanoylphosphatidylserine ⇌ CO2 + Dianteisoheptadecanoylphosphatidylethanolamine  (cytosol)
   Genes: Mesci_4779

49. anteisoheptadecanoyl-CDPdiacylglycerol:sn-glycerol-3-phosphate 3-phosphatidyltransferase (rxn10260_c0), EC 2.7.8.5
   Glycerol-3-phosphate + CDP-1,2-dianteisoheptadecanoylglycerol ⇌ CMP + Dianteisoheptadecanoylphosphatidylglycerophosphate  (cytosol)
   Genes: Mesci_4714 and Mesci_4605 and Mesci_4678

50. anteisoheptadecanoyl-Phosphatidylglycerophosphate phosphohydrolase (rxn10266_c0), EC 3.1.3.27
   H2O + Dianteisoheptadecanoylphosphatidylglycerophosphate → Phosphate + H+ + Dianteisoheptadecanoylphosphatidylglycerol  (cytosol)
   Genes: Mesci_4393

51. anteisoheptadecanoyl-glycerol-3-phosphate O-acyltransferase (rxn10206_c0), EC 2.3.1.15
   Glycerol-3-phosphate + fa12coa → CoA + 1-anteisoheptadecanoyl-sn-glycerol 3-phosphate  (cytosol)
   Genes: Mesci_3703 and Mesci_4017 and Mesci_4462

52. 12-methyl-tetra-decanoyl-ACP:[acyl-carrier-protein] transferase (rxn05451_c0), EC 2.3.1.0
   CoA + 2 H+ + 12-methyl-tetra-decanoyl-ACP ⇌ fa4coa + ACP  (cytosol)
   Genes: Mesci_4752

53. anteisopentadecanoyl-glycerol-3-phosphate O-acyltransferase (rxn10209_c0), EC 2.3.1.15
   Glycerol-3-phosphate + fa4coa → CoA + 1-anteisopentadecanoyl-sn-glycerol 3-phosphate  (cytosol)
   Genes: Mesci_3703 and Mesci_4017 and Mesci_4462

54. anteisopentadecanoyl-1-acylglycerol-3-phosphate O-acyltransferase (rxn10218_c0), EC 2.3.1.51
   fa4coa + 1-anteisopentadecanoyl-sn-glycerol 3-phosphate → CoA + H+ + 1,2-dianteisopentadecanoyl-sn-glycerol 3-phosphate  (cytosol)
   Genes: Mesci_1544 and Mesci_0034 and Mesci_4609

55. anteisopentadecanoyl-phosphatidate cytidylyltransferase (rxn10224_c0), EC 2.7.7.41
   CTP + 1,2-dianteisopentadecanoyl-sn-glycerol 3-phosphate ⇌ PPi + H+ + CDP-1,2-dianteisopentadecanoylglycerol  (cytosol)
   Genes: Mesci_4610 and Mesci_3977

56. anteisopentadecanoyl-CDPdiacylglycerol-serine O-phosphatidyltransferase (rxn10230_c0), EC 2.7.8.8
   L-Serine + CDP-1,2-dianteisopentadecanoylglycerol → CMP + 2 H+ + Dianteisopentadecanoylphosphatidylserine  (cytosol)
   Genes: Mesci_4778

57. anteisopentadecanoyl-phosphatidylserine decarboxylase (rxn10236_c0), EC 4.1.1.65
   2 H+ + Dianteisopentadecanoylphosphatidylserine ⇌ CO2 + Dianteisopentadecanoylphosphatidylethanolamine  (cytosol)
   Genes: Mesci_4779

58. anteisopentadecanoyl-CDPdiacylglycerol:sn-glycerol-3-phosphate 3-phosphatidyltransferase (rxn10263_c0), EC 2.7.8.5
   Glycerol-3-phosphate + CDP-1,2-dianteisopentadecanoylglycerol ⇌ CMP + Dianteisopentadecanoylphosphatidylglycerophosphate  (cytosol)
   Genes: Mesci_4605 and Mesci_4714 and Mesci_4678

59. anteisopentadecanoyl-Phosphatidylglycerophosphate phosphohydrolase (rxn10269_c0), EC 3.1.3.27
   H2O + Dianteisopentadecanoylphosphatidylglycerophosphate → Phosphate + H+ + Dianteisopentadecanoylphosphatidylglycerol  (cytosol)
   Genes: Mesci_4393

60. anteisopentadecanoyl-Diacylglycerol kinase (rxn10257_c0), EC 2.7.1.107
   ATP + 1,2-Dianteisopentadecanoyl-sn-glycerol ⇌ ADP + 1,2-dianteisopentadecanoyl-sn-glycerol 3-phosphate  (cytosol)
   Genes: Mesci_4124

61. 12-methyl-tridecanoyl-ACP:[acyl-carrier-protein] transferase (rxn05455_c0), EC 2.3.1.0
   CoA + 2 H+ + 12-methyl-tridecanoyl-ACP ⇌ fa1coa + ACP  (cytosol)
   Genes: Mesci_4752

62. isotetradecanoyl-1-acylglycerol-3-phosphate O-acyltransferase (rxn10216_c0), EC 2.3.1.51
   fa1coa + 1-isotetradecanoyl-sn-glycerol 3-phosphate → CoA + H+ + 1,2-diisotetradecanoyl-sn-glycerol 3-phosphate  (cytosol)
   Genes: Mesci_1544 and Mesci_0034 and Mesci_4609

63. isotetradecanoyl-phosphatidate cytidylyltransferase (rxn10222_c0), EC 2.7.7.41
   CTP + 1,2-diisotetradecanoyl-sn-glycerol 3-phosphate ⇌ PPi + H+ + CDP-1,2-diisotetradecanoylglycerol  (cytosol)
   Genes: Mesci_4610 and Mesci_3977

64. isotetradecanoyl-CDPdiacylglycerol-serine O-phosphatidyltransferase (rxn10228_c0), EC 2.7.8.8
   L-Serine + CDP-1,2-diisotetradecanoylglycerol → CMP + 2 H+ + Diisotetradecanoylphosphatidylserine  (cytosol)
   Genes: Mesci_4778

65. isotetradecanoyl-phosphatidylserine decarboxylase (rxn10234_c0), EC 4.1.1.65
   2 H+ + Diisotetradecanoylphosphatidylserine ⇌ CO2 + Diisotetradecanoylphosphatidylethanolamine  (cytosol)
   Genes: Mesci_4779

66. isotetradecanoyl-CDPdiacylglycerol:sn-glycerol-3-phosphate 3-phosphatidyltransferase (rxn10261_c0), EC 2.7.8.5
   Glycerol-3-phosphate + CDP-1,2-diisotetradecanoylglycerol ⇌ CMP + Diisotetradecanoylphosphatidylglycerophosphate  (cytosol)
   Genes: Mesci_4605 and Mesci_4714 and Mesci_4678

67. isotetradecanoyl-Phosphatidylglycerophosphate phosphohydrolase (rxn10267_c0), EC 3.1.3.27
   H2O + Diisotetradecanoylphosphatidylglycerophosphate → Phosphate + H+ + Diisotetradecanoylphosphatidylglycerol  (cytosol)
   Genes: Mesci_4393

68. isotetradecanoyl-Diacylglycerol kinase (rxn10255_c0), EC 2.7.1.107
   ATP + 1,2-Diisotetradecanoyl-sn-glycerol ⇌ ADP + 1,2-diisotetradecanoyl-sn-glycerol 3-phosphate  (cytosol)
   Genes: Mesci_4124

69. isotetradecanoyl-glycerol-3-phosphate O-acyltransferase (rxn10207_c0), EC 2.3.1.15
   Glycerol-3-phosphate + fa1coa → CoA + 1-isotetradecanoyl-sn-glycerol 3-phosphate  (cytosol)
   Genes: Mesci_4462 and Mesci_4017 and Mesci_3703

70. 15-methyl-hexa-decanoyl-ACP:[acyl-carrier-protein] transferase (rxn05454_c0), EC 2.3.1.0
   CoA + 2 H+ + 15-methyl-hexa-decanoyl-ACP ⇌ fa11coa + ACP  (cytosol)
   Genes: Mesci_4752

71. isoheptadecanoyl-glycerol-3-phosphate O-acyltransferase (rxn10205_c0), EC 2.3.1.15
   Glycerol-3-phosphate + fa11coa → CoA + 1-isoheptadecanoyl-sn-glycerol 3-phosphate  (cytosol)
   Genes: Mesci_3703 and Mesci_4017 and Mesci_4462

72. isoheptadecanoyl-1-acylglycerol-3-phosphate O-acyltransferase (rxn10214_c0), EC 2.3.1.51
   fa11coa + 1-isoheptadecanoyl-sn-glycerol 3-phosphate → CoA + H+ + 1,2-diisoheptadecanoyl-sn-glycerol 3-phosphate  (cytosol)
   Genes: Mesci_4609 and Mesci_0034 and Mesci_1544

73. isoheptadecanoyl-Diacylglycerol kinase (rxn10253_c0), EC 2.7.1.107
   ATP + 1,2-Diisoheptadecanoyl-sn-glycerol ⇌ ADP + 1,2-diisoheptadecanoyl-sn-glycerol 3-phosphate  (cytosol)
   Genes: Mesci_4124

74. isoheptadecanoyl-phosphatidate cytidylyltransferase (rxn10220_c0), EC 2.7.7.41
   CTP + 1,2-diisoheptadecanoyl-sn-glycerol 3-phosphate ⇌ PPi + H+ + CDP-1,2-diisoheptadecanoylglycerol  (cytosol)
   Genes: Mesci_4610 and Mesci_3977

75. isoheptadecanoyl-CDPdiacylglycerol-serine O-phosphatidyltransferase (rxn10226_c0), EC 2.7.8.8
   L-Serine + CDP-1,2-diisoheptadecanoylglycerol → CMP + 2 H+ + Diisoheptadecanoylphosphatidylserine  (cytosol)
   Genes: Mesci_4778

76. isoheptadecanoyl-phosphatidylserine decarboxylase (rxn10232_c0), EC 4.1.1.65
   2 H+ + Diisoheptadecanoylphosphatidylserine ⇌ CO2 + Diisoheptadecanoylphosphatidylethanolamine  (cytosol)
   Genes: Mesci_4779

77. isoheptadecanoyl-CDPdiacylglycerol:sn-glycerol-3-phosphate 3-phosphatidyltransferase (rxn10259_c0), EC 2.7.8.5
   Glycerol-3-phosphate + CDP-1,2-diisoheptadecanoylglycerol ⇌ CMP + Diisoheptadecanoylphosphatidylglycerophosphate  (cytosol)
   Genes: Mesci_4605 and Mesci_4714 and Mesci_4678

78. isoheptadecanoyl-Phosphatidylglycerophosphate phosphohydrolase (rxn10265_c0), EC 3.1.3.27
   H2O + Diisoheptadecanoylphosphatidylglycerophosphate → Phosphate + H+ + Diisoheptadecanoylphosphatidylglycerol  (cytosol)
   Genes: Mesci_4393

79. 3-methylbutanoyl-CoA:[acyl-carrier-protein] transferase (rxn05383_c0), EC 2.3.1.0
   Isovaleryl-CoA + ACP ⇌ CoA + H+ + isovaleryl-ACP  (cytosol)
   Genes: Mesci_4752

80. 3-methylbutanoyl-ACP:malonyl-[acyl-carrier-protein] C-acyltransferase (decarboxylating) (rxn05384_c0), EC 2.3.1.0
   Malonyl-acyl-carrierprotein- + isovaleryl-ACP → CO2 + ACP + 5-methyl-3-oxo-hexanoyl-ACP  (cytosol)
   Genes: Mesci_4749 and Mesci_0524 and Mesci_0565 and Mesci_4461 and Mesci_3419 and Mesci_5858

81. 5-methyl-3-oxo-hexanoyl-ACP:NADP+ oxidoreductase (rxn05385_c0), EC 1.1.1.0
   NADPH + H+ + 5-methyl-3-oxo-hexanoyl-ACP ⇌ NADP + 5-methyl-3-hydroxy-hexanoyl-ACP  (cytosol)
   Genes: Mesci_2032 and Mesci_2477 and Mesci_4406 and Mesci_2583 and Mesci_4112 and Mesci_5859 and Mesci_4751 and Mesci_2095 and Mesci_0302 and Mesci_1852 and Mesci_1812 and Mesci_0645 and Mesci_5340 and Mesci_2933 and Mesci_2441 and Mesci_6219

82. 5-methyl-3-hydroxy-hexanoyl-ACP hydro-lyase (rxn05386_c0), EC 4.2.1.0
   5-methyl-3-hydroxy-hexanoyl-ACP → H2O + 5-methyl-trans-hex-2-enoyl-ACP  (cytosol)

83. 5-methyl-trans-hex-2-enoyl-ACP:NAD+ oxidoreductase (A-specific) (rxn05439_c0), EC 1.3.1.0
   NADH + H+ + 5-methyl-trans-hex-2-enoyl-ACP → NAD + 5-methyl-hexanoyl-ACP  (cytosol)
   Genes: Mesci_5050 and Mesci_0012

84. 5-methyl-hexanoyl-ACP:malonyl-[acyl-carrier-protein] C-acyltransferase (decarboxylating) (rxn05388_c0), EC 2.3.1.0
   Malonyl-acyl-carrierprotein- + 5-methyl-hexanoyl-ACP → CO2 + ACP + 7-methyl-3-oxo-octanoyl-ACP  (cytosol)
   Genes: Mesci_4749 and Mesci_0524 and Mesci_0565 and Mesci_4461 and Mesci_3419 and Mesci_5858

85. 7-methyl-3-oxo-octanoyl-ACP:NADP+ oxidoreductase (rxn05389_c0), EC 1.1.1.0
   NADPH + H+ + 7-methyl-3-oxo-octanoyl-ACP ⇌ NADP + 7-methyl-3-hydroxy-octanoyl-ACP  (cytosol)
   Genes: Mesci_2032 and Mesci_2477 and Mesci_4406 and Mesci_4751 and Mesci_5859 and Mesci_4112 and Mesci_2583 and Mesci_2095 and Mesci_0302 and Mesci_1852 and Mesci_0645 and Mesci_1812 and Mesci_5340 and Mesci_2933 and Mesci_2441 and Mesci_6219

86. 7-methyl-3-hydroxy-octanoyl-ACP hydro-lyase (rxn05390_c0), EC 4.2.1.0
   7-methyl-3-hydroxy-octanoyl-ACP → H2O + 7-methyl-trans-oct-2-enoyl-ACP  (cytosol)

87. 7-methyl-trans-oct-2-enoyl-ACP:NAD+ oxidoreductase (A-specific) (rxn05440_c0), EC 1.3.1.0
   NADH + H+ + 7-methyl-trans-oct-2-enoyl-ACP → NAD + 7-methyl-octanoyl-ACP  (cytosol)
   Genes: Mesci_5050 and Mesci_0012

88. 7-methyl-octanoyl-ACP:malonyl-[acyl-carrier-protein] C-acyltransferase (decarboxylating) (rxn05392_c0), EC 2.3.1.0
   Malonyl-acyl-carrierprotein- + 7-methyl-octanoyl-ACP → CO2 + ACP + 9-methyl-3-oxo-decanoyl-ACP  (cytosol)
   Genes: Mesci_4749 and Mesci_0524 and Mesci_0565 and Mesci_4461 and Mesci_3419 and Mesci_5858

89. 9-methyl-3-oxo-decanoyl-ACP:NADP+ oxidoreductase (rxn05393_c0), EC 1.1.1.0
   NADPH + H+ + 9-methyl-3-oxo-decanoyl-ACP ⇌ NADP + 9-methyl-3-hydroxy-decanoyl-ACP  (cytosol)
   Genes: Mesci_2032 and Mesci_2477 and Mesci_4406 and Mesci_4751 and Mesci_4112 and Mesci_5859 and Mesci_2583 and Mesci_2095 and Mesci_0302 and Mesci_1852 and Mesci_0645 and Mesci_1812 and Mesci_5340 and Mesci_2933 and Mesci_2441 and Mesci_6219

90. 9-methyl-3-hydroxy-decanoyl-ACP hydro-lyase (rxn05394_c0), EC 4.2.1.0
   9-methyl-3-hydroxy-decanoyl-ACP → H2O + 9-methyl-trans-dec-2-enoyl-ACP  (cytosol)

91. 9-methyl-trans-dec-2-enoyl-ACP:NAD+ oxidoreductase (A-specific) (rxn05441_c0), EC 1.3.1.0
   NADH + H+ + 9-methyl-trans-dec-2-enoyl-ACP → NAD + 9-methyl-decanoyl-ACP  (cytosol)
   Genes: Mesci_5050 and Mesci_0012

92. 9-methyl-decanoyl-ACP:malonyl-[acyl-carrier-protein] C-acyltransferase (decarboxylating) (rxn05396_c0), EC 2.3.1.0
   Malonyl-acyl-carrierprotein- + 9-methyl-decanoyl-ACP → CO2 + ACP + 11-methyl-3-oxo-dodecanoyl-ACP  (cytosol)
   Genes: Mesci_4749 and Mesci_0524 and Mesci_0565 and Mesci_4461 and Mesci_3419 and Mesci_5858

93. 11-methyl-3-oxo-dodecanoyl-ACP:NADP+ oxidoreductase (rxn05397_c0), EC 1.1.1.0
   NADPH + H+ + 11-methyl-3-oxo-dodecanoyl-ACP ⇌ NADP + 11-methyl-3-hydroxy-dodecanoyl-ACP  (cytosol)
   Genes: Mesci_2032 and Mesci_2477 and Mesci_4406 and Mesci_4751 and Mesci_4112 and Mesci_5859 and Mesci_2583 and Mesci_2095 and Mesci_0302 and Mesci_1852 and Mesci_0645 and Mesci_1812 and Mesci_5340 and Mesci_2933 and Mesci_2441 and Mesci_6219

94. 11-methyl-3-hydroxy-dodecanoyl-ACP hydro-lyase (rxn05398_c0), EC 4.2.1.0
   11-methyl-3-hydroxy-dodecanoyl-ACP → H2O + 11-methyl-trans-dodec-2-enoyl-ACP  (cytosol)

95. 11-methyl-trans-dodec-2-enoyl-ACP:NAD+ oxidoreductase (A-specific) (rxn05442_c0), EC 1.3.1.0
   NADH + H+ + 11-methyl-trans-dodec-2-enoyl-ACP → NAD + 11-methyl-dodecanoyl-ACP  (cytosol)
   Genes: Mesci_5050 and Mesci_0012

96. 11-methyl-dodecanoyl-ACP:malonyl-[acyl-carrier-protein] C-acyltransferase (decarboxylating) (rxn05400_c0), EC 2.3.1.0
   Malonyl-acyl-carrierprotein- + 11-methyl-dodecanoyl-ACP → CO2 + ACP + 13-methyl-3-oxo-tetra-decanoyl-ACP  (cytosol)
   Genes: Mesci_4749 and Mesci_0524 and Mesci_0565 and Mesci_4461 and Mesci_3419 and Mesci_5858

97. 13-methyl-3-oxo-tetra-decanoyl-ACP:NADP+ oxidoreductase (rxn05401_c0), EC 1.1.1.0
   NADPH + H+ + 13-methyl-3-oxo-tetra-decanoyl-ACP ⇌ NADP + 13-methyl-3-hydroxy-tetra-decanoyl-ACP  (cytosol)
   Genes: Mesci_2032 and Mesci_2477 and Mesci_4406 and Mesci_2583 and Mesci_4751 and Mesci_5859 and Mesci_4112 and Mesci_2095 and Mesci_0302 and Mesci_1852 and Mesci_1812 and Mesci_0645 and Mesci_5340 and Mesci_2933 and Mesci_2441 and Mesci_6219

98. 13-methyl-3-hydroxy-tetra-decanoyl-ACP hydro-lyase (rxn05402_c0), EC 4.2.1.0
   13-methyl-3-hydroxy-tetra-decanoyl-ACP → H2O + 13-methyl-trans-tetra-dec-2-enoyl-ACP  (cytosol)

99. 13-methyl-trans-tetra-dec-2-enoyl-ACP:NAD+ oxidoreductase (A-specific) (rxn05443_c0), EC 1.3.1.0
   NADH + H+ + 13-methyl-trans-tetra-dec-2-enoyl-ACP → NAD + 13-methyl-tetra-decanoyl-ACP  (cytosol)
   Genes: Mesci_5050 and Mesci_0012

100. 13-methyl-tetra-decanoyl-ACP:malonyl-[acyl-carrier-protein] C-acyltransferase (decarboxylating) (rxn05404_c0), EC 2.3.1.0
   Malonyl-acyl-carrierprotein- + 13-methyl-tetra-decanoyl-ACP → CO2 + ACP + 15-methyl-3-oxo-hexa-decanoyl-ACP  (cytosol)
   Genes: Mesci_4749 and Mesci_0524 and Mesci_0565 and Mesci_4461 and Mesci_3419 and Mesci_5858

101. 15-methyl-3-oxo-hexa-decanoyl-ACP:NADP+ oxidoreductase (rxn05405_c0), EC 1.1.1.0
   NADPH + H+ + 15-methyl-3-oxo-hexa-decanoyl-ACP ⇌ NADP + 15-methyl-3-hydroxy-hexa-decanoyl-ACP  (cytosol)
   Genes: Mesci_2032 and Mesci_2477 and Mesci_4406 and Mesci_2583 and Mesci_4112 and Mesci_4751 and Mesci_5859 and Mesci_2095 and Mesci_0302 and Mesci_1852 and Mesci_1812 and Mesci_0645 and Mesci_5340 and Mesci_2933 and Mesci_2441 and Mesci_6219

102. 15-methyl-3-hydroxy-hexa-decanoyl-ACP hydro-lyase (rxn05406_c0), EC 4.2.1.0
   15-methyl-3-hydroxy-hexa-decanoyl-ACP → H2O + 15-methyl-trans-hexa-dec-2-enoyl-ACP  (cytosol)

103. 15-methyl-trans-hexa-dec-2-enoyl-ACP:NAD+ oxidoreductase (A-specific) (rxn05444_c0), EC 1.3.1.0
   NADH + H+ + 15-methyl-trans-hexa-dec-2-enoyl-ACP → NAD + 15-methyl-hexa-decanoyl-ACP  (cytosol)
   Genes: Mesci_5050 and Mesci_0012

104. 4-methyl-3-oxo-pentanoyl-ACP:NADP+ oxidoreductase (rxn05410_c0), EC 1.1.1.0
   NADPH + H+ + 4-methyl-3-oxo-pentanoyl-ACP ⇌ NADP + 4-methyl-3-hydroxy-pentanoyl-ACP  (cytosol)
   Genes: Mesci_2032 and Mesci_2477 and Mesci_4406 and Mesci_2583 and Mesci_4112 and Mesci_5859 and Mesci_4751 and Mesci_2095 and Mesci_0302 and Mesci_1852 and Mesci_1812 and Mesci_0645 and Mesci_5340 and Mesci_2933 and Mesci_2441 and Mesci_6219

105. 4-methyl-3-oxo-hexanoyl-ACP:NADP+ oxidoreductase (rxn05360_c0), EC 1.1.1.0
   NADPH + H+ + 4-methyl-3-oxo-hexanoyl-ACP ⇌ NADP + 4-methyl-3-hydroxy-hexanoyl-ACP  (cytosol)
   Genes: Mesci_2032 and Mesci_2477 and Mesci_4406 and Mesci_2583 and Mesci_4112 and Mesci_5859 and Mesci_4751 and Mesci_2095 and Mesci_0302 and Mesci_1852 and Mesci_1812 and Mesci_0645 and Mesci_5340 and Mesci_2933 and Mesci_2441 and Mesci_6219